Organism: Bos taurus
Category: Metabolic
Propagated by homology from PW027729

Summary:
A triglyceride (TG, triacylglycerol, TAG, or triacylglyceride) is an ester derived from glycerol and three fatty acids. Triglycerides are the main constituents of body fat in humans and other animals, as well as vegetable fat. They are also present in the blood to enable the bidirectional transference of adipose fat and blood glucose from the liver, and are a major component of human skin oils. (Wikipedia) De novo biosynthesis of triglycerides is also known as the phosphatidic acid pathway, and it is mainly associated with the liver and adipose tissue. All membrane-localized enzymes are coloured dark green in the image. First, dihydroxyacetone phosphate (or glycerone phosphate) from glycolysis is used by the cytosolic enzyme glycerol-3-phosphate dehydrogenase [NAD(+)] to synthesize sn-glycerol 3-phosphate. Second, the mitochondrial outer membrane enzyme glycerol-3-phosphate acyltransferase esterifies an acyl-group to the sn-1 position of sn-glycerol 3-phosphate to form 1-acyl-sn-glycerol 3-phosphate (lysophosphatidic acid or LPA). The next three steps are localized to the endoplasmic reticulum membrane. The enzyme 1-acyl-sn-glycerol-3-phosphate acyltransferase converts LPA into phosphatidic acid (1,2-diacyl-sn-glycerol 3-phosphate) by esterifying an acyl-group to the sn-2 position of the glycerol backbone. Next, magnesium-dependent phosphatidate phosphatase catalyzes the conversion of phosphatidic acid into diacylglycerol. Last, the enzyme diacylglycerol O-acyltransferase synthesizes triacylglycerol from diacylglycerol and a fatty acyl-CoA.

Reactions among these elements:
1. Dihydroxyacetone phosphate + NADH => Glycerol 3-phosphate + NAD; catalysed by Glycerol-3-phosphate dehydrogenase [NAD(+)], cytoplasmic (GPD1)
2. Octanoyl-CoA + Glycerol 3-phosphate => Coenzyme A + LysoPA(8:0/0:0); catalysed by Glycerol-3-phosphate acyltransferase (GNPAT)
3. LysoPA(8:0/0:0) + Heneicosanoyl-CoA => Coenzyme A + PA(8:0/21:0); catalysed by 1-Acyl-sn-glycerol-3-phosphate acyltransferase
4. PA(8:0/21:0) + Water => DG(8:0/21:0/0:0) + Phosphate; catalysed by Phosphatidate phosphatase

Proteins:
Glycerol-3-phosphate dehydrogenase [NAD(+)], cytoplasmic (GPD1, Q5EA88)

Metabolites:
Coenzyme A; DG(8:0/21:0/0:0); Dihydroxyacetone phosphate; Glycerol 3-phosphate; Heneicosanoyl-CoA; Hydrogen Ion; LysoPA(8:0/0:0); NAD; NADH; Octanoyl-CoA; PA(8:0/21:0); Phosphate; TG(8:0/21:0/16:0); Water

Pathway: De Novo Triacylglycerol Biosynthesis TG(8:0/21:0/16:0) (PW160339)